Vitamin B6 metabolism in Escherichia coli W26
Subsystem of AGORA2 Escherichia coli W26, a genome-scale metabolic model of Escherichia coli W26, version 2.01. It holds 12 reactions and 12 genes.

reaction | equation | compartment | EC | gene rule | PMID
Erythrose 4-phosphate dehydrogenase | D-Erythrose 4-phosphate + Water + Nicotinamide adenine dinucleotide <-> 4-Phospho-D-erythronate + 2 proton + Nicotinamide adenine dinucleotide - reduced | cytosol | 1.2.1.72 | 1090926.6.4196.peg | -
Erythronate 4-phosphate (4per) dehydrogenase | 4-Phospho-D-erythronate + Nicotinamide adenine dinucleotide <-> proton + Nicotinamide adenine dinucleotide - reduced + 2-Oxo-3-hydroxy-4-phosphobutanoate | cytosol | 1.1.1.290 | 1090926.6.1846_4.peg or 1090926.6.2314_3.peg | -
O-Phospho-4-hydroxy-L-threonine:2-oxoglutarate aminotransferase | L-glutamate + 2-Oxo-3-hydroxy-4-phosphobutanoate <-> 2-Oxoglutarate + O-Phospho-4-hydroxy-L-threonine | cytosol | 2.6.1.52 | 1090926.6.3602.peg | -
NAD-dependent threonine 4-phosphate dehydrogenase | Nicotinamide adenine dinucleotide + O-Phospho-4-hydroxy-L-threonine <-> 2-Amino-3-oxo-4-phosphonooxybutyrate + proton + Nicotinamide adenine dinucleotide - reduced | cytosol | 1.1.1.262 | 1090926.6.155_6.peg | -
4-hydroxythreonine-4-phosphate dehydrogenase | 2-Amino-3-oxo-4-phosphonooxybutyrate + proton -> 3-Amino-2-oxopropyl phosphate + Carbon dioxide | cytosol | 1.1.1.262 | - | -
pyridoxine 5-phosphate synthase | 3-Amino-2-oxopropyl phosphate + 1-deoxy-D-xylulose 5-phosphate -> 2 Water + proton + Pyridoxine 5-phosphate + hydrogenphosphate | cytosol | 2.6.99.2 | 1090926.6.2081.peg | -
Pyridoxine 5-Phosphate Oxidase | O2 + Pyridoxine 5-phosphate -> Hydrogen peroxide + Pyridoxal 5-phosphate | cytosol | 1.4.3.5 | 1090926.6.4393.peg | -
pyridoxine 5-phosphate oxidase (anaerboic | Nicotinamide adenine dinucleotide + Pyridoxine 5-phosphate -> proton + Nicotinamide adenine dinucleotide - reduced + Pyridoxal 5-phosphate | cytosol | 1.4.3.5 | - | -
Pyridoxamine Kinase | ATP + Pyridoxamine -> ADP + proton + Pyridoxamine 5-phosphate | cytosol | 2.7.1.35 | ECW26_RS02520 or ECW26_RS11495 | -
Pyridoxamine 5-Phosphate Oxidase | Water + O2 + Pyridoxamine 5-phosphate -> Hydrogen peroxide + Ammonium + Pyridoxal 5-phosphate | cytosol | 1.4.3.5 | ECW26_RS02510 | -
Pyridoxal Kinase | ATP + Pyridoxal -> ADP + proton + Pyridoxal 5-phosphate | cytosol | 2.7.1.35 | 1090926.6.2230_11.peg or 1090926.6.4391_11.peg | -
Pyridoxine Kinase | ATP + Pyridoxine -> ADP + proton + Pyridoxine 5-phosphate | cytosol | 2.7.1.35 | ECW26_RS11495 or ECW26_RS02520 | -

Genes: 1090926.6.4196.peg, 1090926.6.3602.peg, 1090926.6.4393.peg, 1090926.6.2081.peg, 1090926.6.1846_4.peg, 1090926.6.2314_3.peg, 1090926.6.155_6.peg, ECW26_RS02510, ECW26_RS02520, ECW26_RS11495, 1090926.6.2230_11.peg, 1090926.6.4391_11.peg